KBase model GCF_000981765.1: Pantothenate and CoA biosynthesis
Organism: Kangiella geojedonensis
11 reactions and 8 genes.
The model file names no subsystems; reactions are grouped by the subsystem or pathway that their identifiers have in BiGG, VMH, KEGG or MetaCyc, so a group may be only a fragment of its pathway.

1. CoA:apo-[acyl-carrier-protein] pantetheinephosphotransferase, EC 2.7.8.-, 2.7.8.7
   CoA + apo-ACP <-> Adenosine 3-5-bisphosphate + ACP  (cytosol)
   Genes: TQ33_RS08175

2. ATP:pantothenate 4'-phosphotransferase, EC 2.7.1.33
   ATP + PAN <-> ADP + H+ + 4-phosphopantothenate  (cytosol)
   Genes: TQ33_RS11695

3. (R)-4'-Phosphopantothenate:L-cysteine ligase, EC 6.3.2.5
   CTP + L-Cysteine + 4-phosphopantothenate -> PPi + CMP + 2 H+ + (R)-4'-Phosphopantothenoyl-L-cysteine  (cytosol)
   Genes: TQ33_RS01850

4. N-[(R)-4'-Phosphopantothenoyl]-L-cysteine carboxy-lyase, EC 4.1.1.36
   H+ + (R)-4'-Phosphopantothenoyl-L-cysteine -> CO2 + Phosphopantetheine  (cytosol)
   Genes: TQ33_RS01850

5. ATP:pantetheine-4'-phosphate adenylyltransferase, EC 2.7.7.3
   ATP + Phosphopantetheine <-> PPi + Dephospho-CoA  (cytosol)
   Genes: TQ33_RS01795

6. ATP:dephospho-CoA 3'-phosphotransferase, EC 2.7.1.24
   ATP + Dephospho-CoA -> ADP + CoA + H+  (cytosol)
   Genes: TQ33_RS08475

7. (R)-4'-Phosphopantothenate:L-cysteine ligase, EC 6.3.2.5, 6.3.2.51
   ATP + L-Cysteine + 4-phosphopantothenate -> PPi + AMP + 2 H+ + (R)-4'-Phosphopantothenoyl-L-cysteine  (cytosol)
   Genes: TQ33_RS01850

8. (R)-Pantoate:NADP+ 2-oxidoreductase, EC 1.1.1.169
   NADP + Pantoate <-> NADPH + H+ + 2-Dehydropantoate  (cytosol)
   Genes: TQ33_RS01170

9. 5,10-Methylenetetrahydrofolate:3-methyl-2-oxobutanoate hydroxymethyltransferase, EC 2.1.2.11
   H2O + 3-Methyl-2-oxobutanoate + 5-10-Methylenetetrahydrofolate <-> Tetrahydrofolate + 2-Dehydropantoate  (cytosol)
   Genes: TQ33_RS10185

10. 2,3-Dihydroxy-3-methylbutanoate:NADP+ oxidoreductase (isomerizing), EC 1.1.1.86
   NADPH + H+ + ALCTT <-> NADP + 2,3-Dihydroxy-isovalerate  (cytosol)
   Genes: TQ33_RS01170

11. 2,3-Dihydroxy-3-methylbutanoate hydro-lyase, EC 4.2.1.9
   2,3-Dihydroxy-isovalerate -> H2O + 3-Methyl-2-oxobutanoate  (cytosol)
   Genes: TQ33_RS01145

Genes: TQ33_RS01850, TQ33_RS01145, TQ33_RS08475, TQ33_RS01795, TQ33_RS08175, TQ33_RS11695, TQ33_RS01170, TQ33_RS10185